Ascorbate and aldarate metabolism in Propionibacterium acnes 6609
Subsystem of Path2Models BMID000000142057, a genome-scale metabolic model of Propionibacterium acnes 6609. It holds 5 reactions and 7 genes.
The model assigns no subsystems; reactions are grouped by the KEGG pathway of their KEGG reaction, so a group may be only a fragment of its pathway. Arrows are two-way because the pipeline did not curate directions.

1. L-ribulose-5-phosphate 4-epimerase (MNXR4588_i), EC 5.1.3.4
   D-xylulose 5-phosphate(2-) ⇌ L-ribulose 5-phosphate(2-)  (intracellular)
   Genes: TIB1ST10_04560 or TIB1ST10_11840

2. L-ribulose-5-phosphate 3-epimerase (MNXR5347_i), EC 5.-.-.-, 5.1.3.1, 5.1.3.22
   L-xylulose 5-phosphate(2-) ⇌ L-ribulose 5-phosphate(2-)  (intracellular)
   Genes: TIB1ST10_04555

3. UDP-glucose:NAD+ 6-oxidoreductase (MNXR24865_i), EC 1.1.1.22
   H2O + UDP-D-glucose(2-) + 2 NAD(+) ⇌ 3 H(+) + 2 NADH(2-) + UDP-alpha-D-glucuronate(3-)  (intracellular)
   Genes: TIB1ST10_03060

4. R07671 (MNXR60472_i), EC 2.7.1.69
   ascorbate + Protein N(pi)-phospho-L-histidine ⇌ Protein histidine + L-ascorbate-6-phosphate  (intracellular)
   Genes: TIB1ST10_02270 or TIB1ST10_02275

5. 3-dehydro-L-gulonate-6-phosphate carboxy-lyase (MNXR3177_i), EC 4.1.1.85
   H(+) + 3-dehydro-L-gulonate 6-phosphate ⇌ L-xylulose 5-phosphate(2-) + CO(2)  (intracellular)
   Genes: TIB1ST10_04550

Genes: TIB1ST10_04560, TIB1ST10_11840, TIB1ST10_03060, TIB1ST10_02270, TIB1ST10_02275, TIB1ST10_04550, TIB1ST10_04555